enterocyte_BiGG (Anna-cell/mimeco), a genome-scale metabolic model of Homo sapiens: subsystems with one or two reactions
The model file names no subsystems; reactions are grouped by the subsystem or pathway that their identifiers have in BiGG, VMH, KEGG or MetaCyc, so a group may be only a fragment of its pathway.

1. 1-alpha hydroxylation of 25-hydroxy vitamin D
   calcidiol + proton + Nicotinamide adenine dinucleotide phosphate - reduced + O2 => calcitriol + H2O + Nicotinamide adenine dinucleotide phosphate  (cytosol)
   Genes: CYP27B1
Subsystem: VITAMIN D METABOLISM

1. FAD diphosphatase, EC 3.6.1.18, 3.6.1.9
   H2O + Flavin adenine dinucleotide oxidized => 2 proton + FMN + AMP  (cytosol)
   Genes: ENPP1
2. acid phosphatase (FMN), EC 3.1.3.102, 3.1.3.2
   H2O + FMN => hydrogenphosphate + Riboflavin  (cytosol)
Subsystem: Riboflavin metabolism

1. adenosylhomocysteinase
   H2O + S-Adenosyl-L-homocysteine <=> Adenosine + L-homocysteine  (cytosol)
   Genes: AHCY or AHCYL1 or AHCYL1
2. formation of sulfocysteine
   proton + Sulfite + L-cysteine <=> S-Sulfo-L-cysteine  (cytosol)
Subsystem: Methionine and cysteine metabolism

1. phosphoribosylaminoimidazole carboxylase, EC 4.1.1.21
   CO2 + 5-amino-1-(5-phospho-D-ribosyl)imidazole <=> proton + 5-amino-1-(5-phospho-D-ribosyl)imidazole-4-carboxylate  (cytosol)
   Genes: PAICS
Subsystem: IMP Biosynthesis

1. release of biotin across the basolatral membrane
   Biotin [cytosol] => Biotin [boundary]
2. Inorganic phosphate exchange, diffusion
   hydrogenphosphate [cytosol] <=> hydrogenphosphate [boundary]
Subsystem: Transport of unknown mechanism

1. C-14 sterol reductase
   proton + 4,4-dimethyl-5alpha-cholesta-8,14,24-trien-3beta-ol + Nicotinamide adenine dinucleotide phosphate - reduced => 14-demethyllanosterol + Nicotinamide adenine dinucleotide phosphate  (endoplasmic reticulum)
   Genes: TM7SF2
2. lanosterol synthase, EC 5.4.99.7
   (S)-2,3-epoxysqualene => lanosterol  (endoplasmic reticulum)
   Genes: LSS
Subsystem: Steroid biosynthesis

1. catalase A, peroxisomal, EC 1.11.1.21, 1.11.1.6
   2 Hydrogen peroxide => O2 + 2 H2O  (peroxisome)
   Genes: CAT
Subsystem: Tyrosine, Tryptophan, and Phenylalanine Metabolism

1. carnitine O-aceyltransferase, mitochondrial, EC 2.3.1.7
   Coenzyme A + O-acetylcarnitine <=> L-Carnitine + Acetyl-CoA  (mitochondrion)
   Genes: CRAT
2. Lecithin-cholesterol acyltransferase
   cholesterol + Phosphatidylcholine => lysophosphatidylcholine + cholesterol ester  (boundary)
   Genes: LCAT
Subsystem: Fatty Acid Metabolism

1. CTP synthase (NH3), EC 6.3.4.2
   ATP(4-) + Ammonium + UTP => 2 proton + ADP + hydrogenphosphate + CTP  (cytosol)
   Genes: CTPS1
Subsystem: Nucleotide Metabolism

1. dehydroascorbate reductase
   proton + Nicotinamide adenine dinucleotide phosphate - reduced + dehydroascorbide(1-) => Nicotinamide adenine dinucleotide phosphate + L-ascorbate  (cytosol)
   Genes: GLRX or GLRX2 or GLRX2
Subsystem: Ascorbate and aldarate metabolism

1. dihydoorotic acid dehydrogenase (quinone10)
   ubiquinone-10 [mitochondrion] + (S)-dihydroorotate [cytosol] => Ubiquinol-10 [mitochondrion] + Orotate [cytosol]
   Genes: DHODH
Subsystem: Pyrimidine Biosynthesis

1. dTMP kinase in mitochondria, EC 2.7.4.12, 2.7.4.13, 2.7.4.9
   ATP(4-) + dTMP <=> ADP + dTDP  (mitochondrion)
Subsystem: Pyrimidine synthesis

1. C181 fatty acid activation
   Coenzyme A + ATP(4-) + octadecenoate (n-C18:1) => AMP + Diphosphate + Octadecenoyl-CoA (n-C18:1CoA)  (cytosol)
   Genes: ACSL1 or ACSL3 or ACSL3
Subsystem: Fatty acid synthesis

1. Beta oxidation of long chain fatty acid
   Coenzyme A + O2 + H2O + Nicotinamide adenine dinucleotide + Stearoyl-CoA (n-C18:0CoA) => Palmitoyl-CoA (n-C16:0CoA) + Acetyl-CoA + Hydrogen peroxide + Nicotinamide adenine dinucleotide - reduced + proton  (peroxisome)
   Genes: (ACOX1 and HSD17B4 and ACAA1) or (ACOX1 and ACAA1 and EHHADH) or (ACAA1 and ACOX1 and EHHADH) or (HSD17B4 and ACAA1 and ACOX1)
2. Beta oxidation of long chain fatty acid
   Coenzyme A + H2O + Nicotinamide adenine dinucleotide + timnodonyl coenzyme A => Acetyl-CoA + Nicotinamide adenine dinucleotide - reduced + proton + stearidonyl coenzyme A  (peroxisome)
   Genes: (ACAA1 and ACOX1 and EHHADH) or (ACOX1 and HSD17B4 and ACAA1) or (ACOX1 and ACAA1 and EHHADH) or (HSD17B4 and ACAA1 and ACOX1)
Subsystem: Fatty acid oxidation, peroxisome

1. ferroxidase, EC 1.16.3.1
   4 proton + O2 + 4 Fe2+ => 2 H2O + 4 Fe3+  (cytosol)
   Genes: HEPH
Subsystem: Porphyrin and chlorophyll metabolism

1. L-glutamate 5-semialdehyde dehydratase, reversible, mitochondrial
   L-Glutamate 5-semialdehyde <=> proton + H2O + 1-Pyrroline-5-carboxylate  (mitochondrion)
Subsystem: Proline Metabolism

1. UTP-glucose-1-phosphate uridylyltransferase
   proton + UTP + D-Glucose 1-phosphate <=> Diphosphate + UDPglucose  (cytosol)
   Genes: UGP2 or UGP2 or UGP2
Subsystem: Galactose metabolism

1. glutathione peroxidase
   2 Reduced glutathione + Hydrogen peroxide <=> 2 H2O + Oxidized glutathione  (cytosol)
   Genes: PRDX2 or PRDX1 or GPX2 or GPX1 or PRDX1 or GPX1 or PRDX1 or PRDX2 or GPX4 or PRDX2
Subsystem: Glutathione metabolism

1. alpha-glucosidase, EC 3.2.1.20
   H2O + Maltose => 2 D-glucose  (cytosol)
   Genes: GANC
Subsystem: Starch and sucrose metabolism

1. transport of malate into cytosol
   (S)-malate(2-) [peroxisome] <=> (S)-malate(2-) [cytosol]
Subsystem: Transport, Glycosomal

1. malic enzyme (NADP), EC 1.1.1.40
   Nicotinamide adenine dinucleotide phosphate + (S)-malate(2-) => Nicotinamide adenine dinucleotide phosphate - reduced + pyruvate + CO2  (cytosol)
   Genes: ME1
2. inorganic diphosphatase, EC 3.6.1.1
   H2O + Diphosphate => proton + 2 hydrogenphosphate  (cytosol)
   Genes: PPA1
Subsystem: Anaplerotic Reactions

1. diffusion of oxygen into enterocyte
   O2 [extracellular space] <=> O2 [cytosol]
Subsystem: Transport: Thylakoid Membrane

1. phosphopantothenate-cysteine ligase, EC 6.3.2, 6.3.2.5
   ATP(4-) + L-cysteine + D-4'-Phosphopantothenate => proton + AMP + Diphosphate + N-((R)-4-Phosphopantothenoyl)-L-cysteine  (cytosol)
   Genes: PPCS
Subsystem: CoA Biosynthesis

1. Phosphopantetheine adenylyltransferase (EC 2.7.7.3)
   proton + ATP(4-) + Pantetheine 4'-phosphate <=> Diphosphate + Dephospho-CoA  (cytosol)
   Genes: COASY
Subsystem: COA SYNTHESIS

1. superoxide dismutase, EC 1.15.1.1
   2 proton + 2 Superoxide anion => O2 + Hydrogen peroxide  (mitochondrion)
   Genes: SOD2
Subsystem: ROS Detoxification

1. thiamin phosphatase, EC 3.1.3.2
   H2O + Thiamin monophosphate => hydrogenphosphate + Thiamin  (cytosol)
2. Thiamin pyrophosphokinase (EC 2.7.6.2)
   ATP(4-) + Thiamin => proton + AMP + Thiamine diphosphate  (cytosol)
   Genes: TPK1
Subsystem: Thiamine metabolism

1. thymidine kinase (ATP:thymidine), EC 2.7.1.145, 2.7.1.21
   ATP(4-) + Thymidine => proton + ADP + dTMP  (mitochondrion)
   Genes: TK2
Subsystem: Pyrimidine metabolism

1. UDPglucose 6-dehydrogenase, EC 1.1.1.22
   H2O + 2 Nicotinamide adenine dinucleotide + UDPglucose => 3 proton + 2 Nicotinamide adenine dinucleotide - reduced + UDP-D-glucuronate  (cytosol)
   Genes: UGDH
Subsystem: Cell Envelope Biosynthesis

1. UDP-glucuronosyltransferase 1-10 precursor, microsomal, EC 2.4.1.17
   UDP-D-glucuronate + bilirubin(2-) + 2 proton <=> mono(glucosyluronic acid)bilirubin(2-) + UDP  (endoplasmic reticulum)
   Genes: UGT1A8
2. UDP-glucuronosyltransferase 1-10 precursor, microsomal, EC 2.4.1.95
   2 UDP-D-glucuronate + bilirubin(2-) => 2 UDP + bis(beta-glucosyluronate)bilirubin  (endoplasmic reticulum)
   Genes: UGT1A10 or UGT1A8
Subsystem: Steroid Metabolism

1. xanthine oxidase, EC 1.17.3.2
   O2 + H2O + Hypoxanthine => Hydrogen peroxide + Xanthine  (peroxisome)
   Genes: XDH
2. xanthine  oxidase,peroxisomal, EC 1.17.3.2
   O2 + H2O + Xanthine => Hydrogen peroxide + Urate  (peroxisome)
   Genes: XDH
Subsystem: Purine catabolism